AGORA2 Helicobacter pylori GAM260Bi: Reactions with no subsystem
Organism: Helicobacter pylori GAM260Bi
1 reaction.

reaction | equation | compartment | EC | gene rule | PMID
bio1 | 0.0030965 10-Formyltetrahydrofolate + 0.0030965 2-Demethylmenaquinone 8 + 0.0030965 5-Methyltetrahydrofolate + 0.0030965 acyl carrier protein + 0.025011 Peptidoglycan polymer (n subunits) + 0.0030965 Adenosylcobalamin + 0.42793 L-alanine + 0.0030965 S-Adenosyl-L-methionine + 0.2467 L-arginine + 0.20083 L-asparagine + 0.20083 L-aspartate + 40.1102 ATP + 0.0030965 calcium(2+) + 0.0030965 Chloride + 0.010648 cardiolipin (tetraoctadecanoyl, n-C18:0) + 0.010648 cardiolipin (14-methyl-hexadecanoyl, anteiso-C17) + 0.010648 cardiolipin (15-methyl-hexadecanoyl, iso-C17) + 0.0030965 CoA + 0.0030965 Co2+ + 0.025011 core oligosaccharide lipid A + 0.084104 CTP + 0.0030965 Cu2+ + 0.076147 L-cysteine + 0.019483 dATP + 0.012562 dCTP + 0.012562 dGTP + DNA replication + 0.02504 dTDP-L-rhamnose + 0.019483 dTTP + 0.0030965 FAD + 0.0030965 Fe2+ + 0.0030965 Fe3+ + 0.21909 L-glutamine + 0.21909 L-glutamate + 0.50987 Glycine + 0.0030965 Reduced glutathione + 0.13541 GTP + 35.5403 H2O + 0.079264 L-histidine + 0.2418 L-isoleucine + 0.0030965 potassium + 0.02504 KDO(2)-lipid IV(A) with laurate + 0.37539 L-leucine + 0.28544 L-lysine + 0.1278 L-methionine + 0.0030965 magnesium + 0.0030965 Mn2+ + 0.0030965 Menaquinone 8 + 0.0030965 NAD+ + 0.0030965 NADP+ + 0.010648 phosphatidylethanolamine (dioctadecanoyl, n-C18:0) + 0.010648 Phosphatidylethanolamine (14-methyl-hexadecanoyl, anteiso-C17) + 0.010648 Phosphatidylethanolamine (15-methyl-hexadecanoyl, iso-C17) + 0.010648 Phosphatidylglycerol (dioctadecanoyl, n-C18:0) + 0.010648 Phosphatidylglycerol (14-methyl-hexadecanoyl, anteiso-C17) + 0.010648 Phosphatidylglycerol (15-methyl-hexadecanoyl, iso-C17) + 0.15452 L-phenylalanine + 0.0030965 Protoheme + 0.18435 L-proline + Protein biosynthesis + 0.0030965 Putrescine + 0.0030965 Pyridoxal 5-phosphate + 0.0030965 Ubiquinone-8 + 0.0030965 Riboflavin + RNA transcription + 0.17946 L-serine + 0.0030965 Siroheme + 0.0030965 sulfate + 0.0030965 Spermidine + 0.0030965 5,6,7,8-Tetrahydrofolate + 0.0030965 Thiamine diphosphate + 0.21107 L-threonine + 0.047202 L-tryptophan + 0.12068 L-tyrosine + 0.025011 Undecaprenyl diphosphate + 0.090832 UTP + 0.35223 L-valine + 0.0030965 Zinc -> 0.025011 Peptidoglycan polymer (n-1 subunits) + 40 ADP + 0.0030965 apoprotein + Produced biomass + 0.0030965 Cobinamide + 0.0030965 5,6-Dimethylbenzimidazole + 40 H+ + 39.9969 phosphate + 0.48461 Diphosphate | cytoplasm | - | - | -